Transport [c, mm] in Saccharomyces cerevisiae S288C
Subsystem of The Consensus Genome-Scale Metabolic Model of Yeast (hongzhonglu/digital_cell_course), a genome-scale metabolic model of Saccharomyces cerevisiae S288C. It holds 15 reactions and 1 gene.

- H2O [cytoplasm] <=> H2O [mitochondrial membrane]. H2O transport, cytoplasm-mitochondrial membrane, no gene assigned.
- CO2 [cytoplasm] <=> CO2 [mitochondrial membrane]. carbon dioxide transport, cytoplasm-mitochondrial membrane, no gene assigned.
- palmitoleoyl-CoA(4-) [cytoplasm] <=> palmitoleoyl-CoA(4-) [mitochondrial membrane]. palmitoleoyl-CoA transport, cytoplasm-mitochondrial membrane, no gene assigned.
- oleoyl-CoA [cytoplasm] <=> oleoyl-CoA [mitochondrial membrane]. oleoyl-CoA transport, cytoplasm-mitochondrial membrane, no gene assigned.
- diglyceride (1-16:0, 2-16:1) [mitochondrial membrane] <=> diglyceride (1-16:0, 2-16:1) [cytoplasm]. diglyceride (1-16:0, 2-16:1) transport, mitochondrial membrane-cytoplasm, no gene assigned.
- diglyceride (1-16:1, 2-16:1) [mitochondrial membrane] <=> diglyceride (1-16:1, 2-16:1) [cytoplasm]. diglyceride (1-16:1, 2-16:1) transport, mitochondrial membrane-cytoplasm, no gene assigned.
- diglyceride (1-18:0, 2-16:1) [mitochondrial membrane] <=> diglyceride (1-18:0, 2-16:1) [cytoplasm]. diglyceride (1-18:0, 2-16:1) transport, mitochondrial membrane-cytoplasm, no gene assigned.
- diglyceride (1-18:1, 2-16:1) [mitochondrial membrane] <=> diglyceride (1-18:1, 2-16:1) [cytoplasm]. diglyceride (1-18:1, 2-16:1) transport, mitochondrial membrane-cytoplasm, no gene assigned.
- diglyceride (1-16:0, 2-18:1) [mitochondrial membrane] <=> diglyceride (1-16:0, 2-18:1) [cytoplasm]. diglyceride (1-16:0, 2-18:1) transport, mitochondrial membrane-cytoplasm, no gene assigned.
- diglyceride (1-16:1, 2-18:1) [mitochondrial membrane] <=> diglyceride (1-16:1, 2-18:1) [cytoplasm]. diglyceride (1-16:1, 2-18:1) transport, mitochondrial membrane-cytoplasm, no gene assigned.
- palmitate [mitochondrial membrane] <=> palmitate [cytoplasm]. palmitate transport, mitochondrial membrane-cytoplasm, no gene assigned.
- stearate [mitochondrial membrane] <=> stearate [cytoplasm]. stearate transport, mitochondrial membrane-cytoplasm, no gene assigned.
- CoA [mitochondrial membrane] <=> CoA [cytoplasm]. coenzyme A transport, mitochondrial membrane-cytoplasm, encoded by LEU5 [YHR002W].
- phosphatidylglycerol backbone [mitochondrial membrane] => phosphatidylglycerol backbone [cytoplasm]. phosphatidylglycerol transport, no gene assigned. pseudo-reaction part of the SLIMEr formalism (PR #112); units in mg/gDWh
- cardiolipin backbone [mitochondrial membrane] => cardiolipin backbone [cytoplasm]. cardiolipin transport, no gene assigned. pseudo-reaction part of the SLIMEr formalism (PR #112); units in mg/gDWh